Pathway: Flagellar assembly - Thalassotalea sp. LPB0316
KEGG pathway thab02040
Organism: Thalassotalea sp. LPB0316 (Prokaryotes > Bacteria > other Gammaproteobacteria > Thalassotalea)
Derived from the reference map by orthology, which does not show that the pathway is active here.
Class: Cellular Processes > Cell motility

[Genes]
- fliE (LP316_07315): flagellar hook-basal body complex protein FliE [K02408]
- fliF (LP316_07320): flagellar M-ring protein FliF [K02409]
- fliG (LP316_07325): flagellar motor switch protein FliG [K02410]
- fliI (LP316_07335): flagellar protein export ATPase FliI [K02412; EC 7.4.2.8]
- fliL (LP316_04030): flagellar basal body-associated protein FliL [K02415]
- fliL (LP316_07350): flagellar basal body-associated protein FliL [K02415]
- fliM (LP316_07355): flagellar motor switch protein FliM [K02416]
- fliN (LP316_07360): flagellar motor switch protein FliN [K02417]
- fliP (LP316_07370): flagellar type III secretion system pore protein FliP [K02419]
- fliQ (LP316_07375): flagellar biosynthesis protein FliQ [K02420]
- fliR (LP316_07380): flagellar type III secretion system protein FliR [K02421]
- flhA (LP316_07390): flagellar biosynthesis protein FlhA [K02400]
- flhB (LP316_07385): flagellar biosynthesis protein FlhB [K02401]
- flgB (LP316_07165): flagellar basal body rod protein FlgB [K02387]
- flgC (LP316_07170): flagellar basal body rod protein FlgC [K02388]
- LP316_07175: flagellar hook assembly protein FlgD [K02389]
- flgE (LP316_07180): flagellar hook protein FlgE [K02390]
- flgF (LP316_07185): flagellar basal-body rod protein FlgF [K02391]
- flgG (LP316_07190): flagellar basal-body rod protein FlgG [K02392]
- flgH (LP316_07195): flagellar basal body L-ring protein FlgH [K02393]
- LP316_07200: flagellar basal body P-ring protein FlgI [K02394]
- flgJ (LP316_07205): flagellar assembly peptidoglycan hydrolase FlgJ [K02395]
- LP316_13765: hypothetical protein [K24344]
- LP316_13760: LPP20 family lipoprotein [K09860]
- LP316_05365: sel1 repeat family protein [K21217]
- LP316_07550: OmpA family protein [K21218]
- LP316_07220: flagellin [K02406]
- LP316_07225: flagellin [K02406]
- LP316_07230: flagellin [K02406]
- pomA (LP316_06155): flagellar motor protein PomA [K02556]
- LP316_07430: flagellar motor protein [K02556]
- LP316_06160: flagellar motor protein MotB [K02557]
- flgM (LP316_07145): flagellar biosynthesis anti-sigma factor FlgM [K02398]
- rpoD (LP316_00250): RNA polymerase sigma factor RpoD [K03086]
- LP316_07295: sigma-54-dependent Fis family transcriptional regulator [K10941]
- LP316_06280: RNA polymerase factor sigma-54 [K03092]
- LP316_07310: sigma-54-dependent Fis family transcriptional regulator [K10943]
- LP316_07405: RNA polymerase sigma factor FliA [K02405]
